Reactions with no subsystem in an organism or community that the file does not name (part 10 of 15)
Subsystem of Model Exported from COBRA Toolbox (maranasgroup/iPotri3463), a genome-scale metabolic model of an organism or community that the file does not name. It holds 2054 reactions and 3018 genes.

1246. ethanol transfer reaction
   ethanol (etoh_c[c][L]) <-> ethanol (etoh_g[g][L])  (unknownCompartment1)

1247. L-valine transfer reaction
   L-valine (val_c[c][L]) <-> L-valine (val_p[p][L])  (unknownCompartment1)

1248. Cu2 transfer (extracellular to cytosol)
   Cu2 (cu2_e[e][L]) <-> Cu2 (cu2_c[c][L])  (unknownCompartment1)

1249. Cu2 transfer reaction
   Cu2 (cu2_c[c][L]) <-> Cu2 (cu2_m[m][L])  (unknownCompartment1)

1250. Cu2 transfer reaction
   Cu2 (cu2_c[c][L]) <-> Cu2 (cu2_g[g][L])  (unknownCompartment1)

1251. copper-transporting ATPase (EC-3.6.3.4)
   H2O + ATP + Cu2 -> H + ADP + phosphate + Cu2  (unknownCompartment1)
   Genes: COBRAProtein106 or COBRAProtein745 or COBRAProtein18 or COBRAProtein818 or COBRAProtein746 or COBRAProtein105 or COBRAProtein652 or COBRAProtein195 or COBRAProtein1424 or COBRAProtein1426 or COBRAProtein3149 or COBRAProtein1427 or COBRAProtein1425 or COBRAProtein1337

1252. Cu2 transfer reaction
   Cu2 (cu2_c[c][L]) <-> Cu2 (cu2_er[er][L])  (unknownCompartment1)

1253. copper-transporting ATPase (EC-3.6.3.4)
   H2O + ATP + Cu2 -> H + ADP + phosphate + Cu2  (unknownCompartment1)
   Genes: COBRAProtein106 or COBRAProtein745 or COBRAProtein18 or COBRAProtein818 or COBRAProtein746 or COBRAProtein105 or COBRAProtein652 or COBRAProtein195 or COBRAProtein1424 or COBRAProtein1426 or COBRAProtein3149 or COBRAProtein1427 or COBRAProtein1425 or COBRAProtein1337

1254. Cu2 transfer reaction
   Cu2 (cu2_c[c][L]) <-> Cu2 (cu2_p[p][L])  (unknownCompartment1)

1255. copper-transporting ATPase (EC-3.6.3.4)
   H2O + ATP + Cu2 -> H + ADP + phosphate + Cu2  (unknownCompartment1)
   Genes: COBRAProtein106 or COBRAProtein745 or COBRAProtein18 or COBRAProtein818 or COBRAProtein746 or COBRAProtein105 or COBRAProtein652 or COBRAProtein195 or COBRAProtein1424 or COBRAProtein1426 or COBRAProtein3149 or COBRAProtein1427 or COBRAProtein1425 or COBRAProtein1337

1256. copper-transporting ATPase (EC-3.6.3.4)
   H2O + ATP + Cu2 -> H + ADP + phosphate + Cu2  (unknownCompartment1)
   Genes: COBRAProtein106 or COBRAProtein745 or COBRAProtein18 or COBRAProtein818 or COBRAProtein746 or COBRAProtein105 or COBRAProtein652 or COBRAProtein195 or COBRAProtein1424 or COBRAProtein1426 or COBRAProtein3149 or COBRAProtein1427 or COBRAProtein1425 or COBRAProtein1337

1257. glycolate dehydrogenase (EC-1.1.1.26)
   NAD + glycolate <-> H + NADH + glyoxylate  (unknownCompartment1)
   Genes: COBRAProtein2744 or COBRAProtein2723

1258. serine:glyoxylate aminotransferase (EC-2.6.1.45)
   glyoxylate + L-serine -> glycine + hydroxypyruvate  (unknownCompartment1)
   Genes: COBRAProtein225 or COBRAProtein1835

1259. late4-aminobutyrate--glyoxy transaminase (EC-2.6.1.96)
   4-aminobutanoate + glyoxylate -> succinate semialdehyde + glycine  (unknownCompartment1)
   Genes: COBRAProtein2880 or COBRAProtein1237

1260. sulfite transfer reaction
   sulfite (so3_c[c][L]) <-> sulfite (so3_m[m][L])  (unknownCompartment1)

1261. ammonium transporter transporter
   ammonium (ammonium_c[c][L]) <-> ammonium (ammonium_g[g][L])  (unknownCompartment1)
   Genes: COBRAProtein1182 or COBRAProtein3333 or COBRAProtein2474 or COBRAProtein3332 or COBRAProtein2002 or COBRAProtein280 or COBRAProtein3334 or COBRAProtein2968 or COBRAProtein1766 or COBRAProtein3336 or COBRAProtein3416 or COBRAProtein1112 or COBRAProtein3137 or COBRAProtein452 or COBRAProtein3238 or COBRAProtein2740 or COBRAProtein3335 or COBRAProtein3239

1262. ammonium transporter transporter
   ammonium (ammonium_c[c][L]) <-> ammonium (ammonium_m[m][L])  (unknownCompartment1)
   Genes: COBRAProtein1182 or COBRAProtein3333 or COBRAProtein2474 or COBRAProtein3332 or COBRAProtein2002 or COBRAProtein280 or COBRAProtein3334 or COBRAProtein2968 or COBRAProtein1766 or COBRAProtein3336 or COBRAProtein3416 or COBRAProtein1112 or COBRAProtein3137 or COBRAProtein452 or COBRAProtein3238 or COBRAProtein2740 or COBRAProtein3335 or COBRAProtein3239

1263. adenosine deaminase (EC-3.5.4.4)
   H + H2O + adenosine <-> ammonium + inosine  (unknownCompartment1)
   Genes: COBRAProtein2183

1264. ammonium transporter transporter
   ammonium (ammonium_c[c][L]) <-> ammonium (ammonium_p[p][L])  (unknownCompartment1)
   Genes: COBRAProtein1182 or COBRAProtein3333 or COBRAProtein2474 or COBRAProtein3332 or COBRAProtein2002 or COBRAProtein280 or COBRAProtein3334 or COBRAProtein2968 or COBRAProtein1766 or COBRAProtein3336 or COBRAProtein3416 or COBRAProtein1112 or COBRAProtein3137 or COBRAProtein452 or COBRAProtein3238 or COBRAProtein2740 or COBRAProtein3335 or COBRAProtein3239

1265. NADH kinase (EC-2.7.1.86)
   NADH + ATP -> H + NADPH + ADP  (unknownCompartment1)
   Genes: COBRAProtein229 or COBRAProtein1840 or COBRAProtein3399 or COBRAProtein2249 or COBRAProtein3400

1266. CMP transfer reaction
   CMP (cmp_c[c][L]) <-> CMP (cmp_p[p][L])  (unknownCompartment1)

1267. Cadmium-transporting ATPase (EC-3.6.3.46)
   H2O + ATP + Cd2 -> H + ADP + phosphate + Cd2  (unknownCompartment1)
   Genes: COBRAProtein1536 or COBRAProtein875 or COBRAProtein3114 or COBRAProtein844 or COBRAProtein2201 or COBRAProtein417 or COBRAProtein3329 or COBRAProtein1089 or COBRAProtein2142 or COBRAProtein2822 or COBRAProtein2402 or COBRAProtein1665 or COBRAProtein50 or COBRAProtein1467 or COBRAProtein3295 or COBRAProtein563 or COBRAProtein2718 or COBRAProtein463 or COBRAProtein2579

1268. (2R)-2,3-dihydroxy-3-methylbutanoate transfer reaction
   (2R)-2,3-dihydroxy-3-methylbutanoate (cpd_13357_c[c][L]) <-> (2R)-2,3-dihydroxy-3-methylbutanoate (cpd_13357_p[p][L])  (unknownCompartment1)

1269. 2,3-dihydroxy-isovalerate dehydratase (EC-4.2.1.9)
   (2R)-2,3-dihydroxy-3-methylbutanoate -> H2O + 3-methyl-2-oxobutanoate  (unknownCompartment1)
   Genes: COBRAProtein51 or COBRAProtein791 or COBRAProtein1340

1270. ammonia-dependent carbamoyl-phosphate synthase (EC-6.3.4.16)
   2 ATP + ammonium + hydrogencarbonate -> 2 H + 2 ADP + phosphate + carbamoyl phosphate  (unknownCompartment1)
   Genes: COBRAProtein2413 or COBRAProtein148 or COBRAProtein1975 or COBRAProtein1799 or COBRAProtein707

1271. glycogen synthase (EC-2.4.1.21)
   ADP-alpha-D-glucose -> H + ADP + a 1,4-alpha-D-glucan  (unknownCompartment1)
   Genes: COBRAProtein840 or COBRAProtein1481 or COBRAProtein316 or COBRAProtein2756 or COBRAProtein3233

1272. maltodextrin glucosidase (EC-3.2.1.20)
   H2O + a 1,4-alpha-D-glucan -> D-glucopyranose  (unknownCompartment1)
   Genes: COBRAProtein2000 or COBRAProtein377 or COBRAProtein1250 or COBRAProtein376 or COBRAProtein2291 or COBRAProtein2292 or COBRAProtein2289 or COBRAProtein126 or COBRAProtein2290

1273. D-glucopyranose transfer reaction
   D-glucopyranose (glucopyranose_c[c][L]) <-> D-glucopyranose (glucopyranose_er[er][L])  (unknownCompartment1)

1274. NAD(P)H:quinone oxidoreductase (EC-1.6.5.2)
   H + NADPH + an electron-transfer quinone -> NADP + an electron-transfer quinol  (unknownCompartment1)
   Genes: COBRAProtein842 or COBRAProtein1907 or COBRAProtein808 or COBRAProtein28 or COBRAProtein1832 or COBRAProtein2266 or COBRAProtein1498 or COBRAProtein360 or COBRAProtein807 or COBRAProtein1122 or COBRAProtein806 or COBRAProtein951 or COBRAProtein2200

1275. 4.2.1.59: 3-hydroxyacyl-acyl-carrier-protein dehydratase
   a (3R)-3-hydroxystearoyl-acp -> H2O + a trans-octadec-2-enoyl-acp  (unknownCompartment1)
   Genes: COBRAProtein197 or COBRAProtein650

1276. a trans-octadec-2-enoyl-acp transfer reaction
   a trans-octadec-2-enoyl-acp (octadec_2_enoyl_acps_c[c][L]) <-> a trans-octadec-2-enoyl-acp (octadec_2_enoyl_acps_p[p][L])  (unknownCompartment1)

1277. trans-octadec-2-enoyl-acyl-carrier-protein reductase (EC-1.3.1.9)
   NADH + H + a trans-octadec-2-enoyl-acp -> NAD + a stearoyl-acp  (unknownCompartment1)
   Genes: COBRAProtein2901 or COBRAProtein13 or COBRAProtein821 or COBRAProtein3424 or COBRAProtein3010

1278. 1.1.1 -- With NAD() or NADP() as acceptor
   NAD + butan-1-ol <-> H + NADH + butan-1-al  (unknownCompartment1)
   Genes: COBRAProtein1566 or COBRAProtein1569 or COBRAProtein3273 or COBRAProtein1061 or COBRAProtein3422 or COBRAProtein1062 or COBRAProtein2761 or COBRAProtein2286 or COBRAProtein386 or COBRAProtein1567 or COBRAProtein2285 or COBRAProtein1139 or COBRAProtein1060 or COBRAProtein869 or COBRAProtein3274 or COBRAProtein429 or COBRAProtein3421 or COBRAProtein3226 or COBRAProtein3420 or COBRAProtein632 or COBRAProtein3423 or COBRAProtein1568 or COBRAProtein1574 or COBRAProtein472

1279. coenzyme A transfer reaction
   CoA (co_a_c[c][L]) <-> CoA (co_a_p[p][L])  (unknownCompartment1)

1280. dihydrogeranylgeranyl diphosphate reductase reductase
   H + NADPH + dihydrogeranylgeranyl diphosphate -> NADP + tetrahydrogeranylgeranyl diphosphate  (unknownCompartment1)
   Genes: COBRAProtein1945 or COBRAProtein985 or COBRAProtein2793 or COBRAProtein2382 or COBRAProtein3460

1281. Cu() exporting ATPase (EC-3.6.3.54)
   H2O + ATP + Cu -> H + ADP + phosphate + Cu  (unknownCompartment1)
   Genes: COBRAProtein1337 or COBRAProtein153 or COBRAProtein700 or COBRAProtein106 or COBRAProtein652 or COBRAProtein745 or COBRAProtein195

1282. ADP phosphatase (EC-3.6.1.5)
   H2O + ADP -> H + phosphate + AMP  (unknownCompartment1)
   Genes: COBRAProtein2095 or COBRAProtein2487 or COBRAProtein1012 or COBRAProtein3453 or COBRAProtein2811 or COBRAProtein1687 or COBRAProtein1944 or COBRAProtein3263 or COBRAProtein2488 or COBRAProtein3262 or COBRAProtein3261

1283. isobutanoyl-CoA transfer reaction
   isobutanoyl-CoA (isobutyryl_coa_c[c][L]) <-> isobutanoyl-CoA (isobutyryl_coa_p[p][L])  (unknownCompartment1)

1284. UDP-N-acetyl-alpha-D-glucosamine transfer reaction
   UDP-N-acetyl-alpha-D-glucosamine (udp_n_acetyl_d_glucosamine_c[c][L]) <-> UDP-N-acetyl-alpha-D-glucosamine (udp_n_acetyl_d_glucosamine_g[g][L])  (unknownCompartment1)

1285. Phosphatidylinositol N-acetylglucosaminyltransferase (EC-2.4.1.198)
   UDP-N-acetyl-alpha-D-glucosamine + a 1-phosphatidyl-1D-myo-inositol <-> H + UDP + a 6-(N-acetyl-alpha-D-glucosaminyl)-1-phosphatidyl-1D-myo-inositol  (unknownCompartment1)
   Genes: COBRAProtein1258 or COBRAProtein2977 or COBRAProtein2242 or COBRAProtein726 or COBRAProtein2896 or COBRAProtein2615 or COBRAProtein697 or COBRAProtein1314 or COBRAProtein523 or COBRAProtein3126 or COBRAProtein157

1286. oleamide transfer reaction
   oleamide (cpd6666_1_c[c][L]) <-> oleamide (cpd6666_1_p[p][L])  (unknownCompartment1)

1287. CMP kinase (EC-2.7.4.14,EC-2.7.4.25)
   ATP + CMP -> ADP + CDP  (unknownCompartment1)
   Genes: COBRAProtein2853 or COBRAProtein2433 or COBRAProtein554 or COBRAProtein2614 or COBRAProtein2657 or COBRAProtein522

1288. nucleoside diphosphate phosphatase
   H2O + CDP -> H + phosphate + CMP  (unknownCompartment1)
   Genes: COBRAProtein2095 or COBRAProtein2487 or COBRAProtein1012 or COBRAProtein3453 or COBRAProtein2811 or COBRAProtein1687 or COBRAProtein1944 or COBRAProtein3263 or COBRAProtein2488 or COBRAProtein3262 or COBRAProtein3261

1289. AT2G43090.1 (EC-4.2.1.33)
   (2R,3S)-3-isopropylmalate -> (2S)-2-isopropylmalate  (unknownCompartment1)
   Genes: COBRAProtein728 or COBRAProtein1765 or COBRAProtein2004 Closed in the default model.

1290. 2,3-bisphosphoglycerate-independent phosphoglycerate mutase (EC-5.4.2.12)
   2-phospho-D-glycerate <-> 3-phospho-D-glycerate  (unknownCompartment1)
   Genes: COBRAProtein491 or COBRAProtein1081 or COBRAProtein915 or COBRAProtein2983 or COBRAProtein1484 or COBRAProtein1319 or COBRAProtein3055 or COBRAProtein1146

1291. phosphoglycerate mutase (2,3-diphosphoglycerate-dependent)
   2 H + protein-L-histidine + 2,3-bisphosphoglycerate <-> 3-phospho-D-glycerate + protein-N-phosphohistidine  (unknownCompartment1)
   Genes: COBRAProtein491 or COBRAProtein2983 or COBRAProtein1146 or COBRAProtein1081 or COBRAProtein1319

1292. 3-phosphoglycerate phosphatase (EC-3.1.3.38)
   H2O + 3-phospho-D-glycerate -> phosphate + D-glycerate  (unknownCompartment1)
   Genes: COBRAProtein3123 or COBRAProtein1276 or COBRAProtein1297 or COBRAProtein3217

1293. D-glycerate 3-kinase (EC-2.7.1.31)
   ATP + D-glycerate -> H + ADP + 3-phospho-D-glycerate  (unknownCompartment1)
   Genes: COBRAProtein679 or COBRAProtein171 or COBRAProtein680

1294. phosphoglycerate mutase (2,3-diphosphoglycerate-dependent)
   2 H + protein-L-histidine + 2,3-bisphosphoglycerate <-> protein-N-phosphohistidine + 2/3-phospho-D-glycerate  (unknownCompartment1)
   Genes: COBRAProtein491 or COBRAProtein2983 or COBRAProtein1146 or COBRAProtein1081 or COBRAProtein1319

1295. phosphoglycerate mutase (2,3-diphosphoglycerate-dependent)
   protein-N-phosphohistidine + 2/3-phospho-D-glycerate -> 2 H + protein-L-histidine + 2,3-bisphosphoglycerate  (unknownCompartment1)
   Genes: COBRAProtein491 or COBRAProtein2983 or COBRAProtein1146 or COBRAProtein1081 or COBRAProtein1319 Closed in the default model.

1296. phosphoglycerate mutase (2,3-diphosphoglycerate-dependent)
   protein-N-phosphohistidine + 2-phospho-D-glycerate -> 2 H + protein-L-histidine + 2,3-bisphosphoglycerate  (unknownCompartment1)
   Genes: COBRAProtein491 or COBRAProtein2983 or COBRAProtein1146 or COBRAProtein1081 or COBRAProtein1319 Closed in the default model.

1297. UDP kinase (EC-2.7.4.6)
   ATP + UDP -> ADP + UTP  (unknownCompartment1)
   Genes: COBRAProtein2853 or COBRAProtein85 or COBRAProtein84 or COBRAProtein2619 or COBRAProtein690 or COBRAProtein759 or COBRAProtein2403 or COBRAProtein526

1298. UTP phosphatase (EC-3.6.1.15)
   H2O + UTP -> H + phosphate + UDP  (unknownCompartment1)
   Genes: COBRAProtein984 or COBRAProtein2095 or COBRAProtein2487 or COBRAProtein1012 or COBRAProtein3453 or COBRAProtein3261 or COBRAProtein2811 or COBRAProtein1687 or COBRAProtein1944 or COBRAProtein3263 or COBRAProtein2488 or COBRAProtein3262 or COBRAProtein1109

1299. glucuronate-1-phosphate uridylyltransferase (EC-2.7.7.44)
   H + UTP + alpha-D-glucuronate 1-phosphate -> diphosphate + UDP-alpha-D-glucuronate  (unknownCompartment1)

1300. baicalein 7-O-glucuronosyltransferase
   UDP-alpha-D-glucuronate + baicalein -> H + UDP + baicalin  (unknownCompartment1)

1301. baicalin beta-D-glucuronidase (EC-3.2.1.167)
   H2O + baicalin -> D-glucopyranuronate + baicalein  (unknownCompartment1)
   Genes: COBRAProtein3121 or COBRAProtein3214 or COBRAProtein2786 or COBRAProtein1272 or COBRAProtein2091 or COBRAProtein1459

1302. glucuronokinase (EC-2.7.1.43)
   ATP + D-glucopyranuronate -> H + ADP + alpha-D-glucuronate 1-phosphate  (unknownCompartment1)
   Genes: COBRAProtein306

1303. UTP phosphohydrolase (EC-3.6.1.5)
   2 H2O + UTP -> 2 H + 2 phosphate + UMP  (unknownCompartment1)
   Genes: COBRAProtein2095 or COBRAProtein2487 or COBRAProtein1012 or COBRAProtein3453 or COBRAProtein2811 or COBRAProtein1687 or COBRAProtein1944 or COBRAProtein3263 or COBRAProtein2488 or COBRAProtein3262 or COBRAProtein3261

1304. GDP kinase (EC-2.7.4.6)
   ATP + GDP -> ADP + GTP  (unknownCompartment1)
   Genes: COBRAProtein2853 or COBRAProtein85 or COBRAProtein84 or COBRAProtein2619 or COBRAProtein690 or COBRAProtein759 or COBRAProtein2403 or COBRAProtein526

1305. 24-methylenelophenol transfer reaction
   24-methylenelophenol (cpd_4101_c[c][L]) <-> 24-methylenelophenol (cpd_4101_p[p][L])  (unknownCompartment1)

1306. phosphatidate phosphatase
   H2O + dioleoyl phosphatidate -> 2 H + phosphate + 1-oleoyl-2-oleoylglycerol  (unknownCompartment1)
   Genes: COBRAProtein2052 or COBRAProtein2927 or COBRAProtein2931 or COBRAProtein895 or COBRAProtein2596 or COBRAProtein1401 or COBRAProtein1724 or COBRAProtein1341 or COBRAProtein1418 or COBRAProtein1120 or COBRAProtein2909 or COBRAProtein3069 or COBRAProtein730 or COBRAProtein1494 or COBRAProtein2053

1307. α-glucan, water dikinase
   H2O + ATP + starch -> phosphate + AMP + a 6-phosphogluco-amylopectin  (unknownCompartment1)

1308. 6-phosphoglucan starch, water dikinase (EC-2.7.9.5)
   H2O + ATP + a 6-phosphogluco-amylopectin -> H + phosphate + AMP + a 6-phosphogluco-3-phosphogluco-amylopectin  (unknownCompartment1)
   Genes: COBRAProtein2704

1309. 6-phosophogluco-3-phosphogluco-starch phosphatase (EC-3.1.3)
   H2O + a 6-phosphogluco-3-phosphogluco-amylopectin -> phosphate + an exposed unphosphorylated, unbranched malto-oligosaccharide tail on amylopectin  (unknownCompartment1)
   Genes: COBRAProtein1625 or COBRAProtein2158 or COBRAProtein313 or COBRAProtein3283

1310. UDP kinase (EC-2.7.4.6)
   UDP + ATP -> ADP + UTP  (unknownCompartment1)
   Genes: COBRAProtein2853 or COBRAProtein85 or COBRAProtein84 or COBRAProtein2619 or COBRAProtein690 or COBRAProtein759 or COBRAProtein2403 or COBRAProtein526

1311. CTP synthase (glutamine hydrolysing)
   ammonium + ATP + UTP -> 2 H + ADP + phosphate + CTP  (unknownCompartment1)
   Genes: COBRAProtein2105 or COBRAProtein71 or COBRAProtein773 or COBRAProtein2106 or COBRAProtein2674 or COBRAProtein1678

1312. UTP:glucose-1-phosphate uridylyltransferase (EC-2.7.7.64,EC-2.7.7.9)
   H + UTP + alpha-D-glucopyranose 1-phosphate -> UDP-alpha-D-glucose + diphosphate  (unknownCompartment1)
   Genes: COBRAProtein155 or COBRAProtein1160 or COBRAProtein872 or COBRAProtein3098 or COBRAProtein2501 or COBRAProtein698 or COBRAProtein475 or COBRAProtein871 or COBRAProtein2117

1313. UDP-glucose 4-epimerase (EC-5.1.3.2)
   UDP-alpha-D-glucose <-> UDP-alpha-D-galactose  (unknownCompartment1)
   Genes: COBRAProtein743 or COBRAProtein83 or COBRAProtein760 or COBRAProtein101 or COBRAProtein1701

1314. trehalose-6-phosphate synthase (EC-2.4.1.15)
   UDP-alpha-D-glucose + D-glucopyranose 6-phosphate <-> UDP + H + alpha,alpha-trehalose 6-phosphate  (unknownCompartment1)
   Genes: COBRAProtein131 or COBRAProtein1390 or COBRAProtein2804 or COBRAProtein2037 or COBRAProtein3199 or COBRAProtein1739 or COBRAProtein2393 or COBRAProtein2229 or COBRAProtein720 or COBRAProtein867 or COBRAProtein339 or COBRAProtein2248 or COBRAProtein868

1315. trehalose-6-phosphate phosphatase (EC-3.1.3.12)
   H2O + alpha,alpha-trehalose 6-phosphate -> phosphate + alpha,alpha-trehalose  (unknownCompartment1)
   Genes: COBRAProtein117 or COBRAProtein2431 or COBRAProtein2849 or COBRAProtein732 or COBRAProtein3459 or COBRAProtein2760 or COBRAProtein1553 or COBRAProtein1077 or COBRAProtein2330 or COBRAProtein494 or COBRAProtein1143 or COBRAProtein131 or COBRAProtein1390 or COBRAProtein2804 or COBRAProtein2037 or COBRAProtein3199 or COBRAProtein1739 or COBRAProtein2393 or COBRAProtein2229 or COBRAProtein720 or COBRAProtein867

1316. trehalase (EC-3.2.1.28)
   H2O + alpha,alpha-trehalose -> alpha-D-glucopyranose + beta-D-glucopyranose  (unknownCompartment1)
   Genes: COBRAProtein77 or COBRAProtein766 or COBRAProtein765 or COBRAProtein1279

1317. alpha-D-glucopyranose transfer reaction
   alpha-D-glucopyranose (alpha_glucose_c[c][L]) <-> alpha-D-glucopyranose (alpha_glucose_p[p][L])  (unknownCompartment1)

1318. aldose 1-epimerase (EC-5.1.3.3)
   alpha-D-glucopyranose <-> beta-D-glucopyranose  (unknownCompartment1)
   Genes: COBRAProtein931 or COBRAProtein3031 or COBRAProtein2855 or COBRAProtein3079 or COBRAProtein1248 or COBRAProtein3033 or COBRAProtein902 or COBRAProtein3032 or COBRAProtein3066 or COBRAProtein2434 or COBRAProtein2370

1319. UDP-glucose 6-dehydrogenase (EC-1.1.1.22)
   H2O + 2 NAD + UDP-alpha-D-glucose -> 2 NADH + 3 H + UDP-alpha-D-glucuronate  (unknownCompartment1)
   Genes: COBRAProtein1692 or COBRAProtein923 or COBRAProtein3042 or COBRAProtein2089

1320. UDP-xylose synthase (EC-4.1.1.35)
   H + UDP-alpha-D-glucuronate -> CO2 + UDP-alpha-D-xylose  (unknownCompartment1)
   Genes: COBRAProtein2681 or COBRAProtein980 or COBRAProtein588 or COBRAProtein1932 or COBRAProtein2926 or COBRAProtein1653 or COBRAProtein1417 or COBRAProtein211 or COBRAProtein2132

1321. baicalein 7-O-glucuronosyltransferase
   UDP-alpha-D-glucuronate + wogonin -> UDP + H + wogonin 7-O-beta-D-glucuronate  (unknownCompartment1)

1322. wogonin-beta-D-glucuronidase (EC-3.2.1.167)
   H2O + wogonin 7-O-beta-D-glucuronate -> wogonin + D-glucopyranuronate  (unknownCompartment1)
   Genes: COBRAProtein3121 or COBRAProtein3214 or COBRAProtein2786 or COBRAProtein1272 or COBRAProtein2091 or COBRAProtein1459

1323. glucuronokinase (EC-2.7.1.43)
   ATP + D-glucopyranuronate -> H + ADP + alpha-D-glucuronate 1-phosphate  (unknownCompartment1)
   Genes: COBRAProtein306

1324. glucuronate-1-phosphate uridylyltransferase (EC-2.7.7.44)
   H + UTP + alpha-D-glucuronate 1-phosphate -> diphosphate + UDP-alpha-D-glucuronate  (unknownCompartment1)

1325. UTP phosphohydrolase (EC-3.6.1.5)
   2 H2O + UTP -> 2 H + 2 phosphate + UMP  (unknownCompartment1)
   Genes: COBRAProtein2095 or COBRAProtein2487 or COBRAProtein1012 or COBRAProtein3453 or COBRAProtein2811 or COBRAProtein1687 or COBRAProtein1944 or COBRAProtein3263 or COBRAProtein2488 or COBRAProtein3262 or COBRAProtein3261

1326. H transfer (extracellular to cytosol)
   H (proton_e[e][L]) <-> H (proton_c[c][L])  (unknownCompartment1)

1327. serine:glyoxylate aminotransferase (EC-2.6.1.45)
   glyoxylate + L-serine -> glycine + hydroxypyruvate  (unknownCompartment1)
   Genes: COBRAProtein225 or COBRAProtein1835

1328. (S)-lactaldehyde transfer reaction
   (S)-lactaldehyde (lactald_c[c][L]) <-> (S)-lactaldehyde (lactald_x[x][L])  (unknownCompartment1)

1329. NAD kinase (EC-2.7.1.23)
   ATP + NAD -> H + NADP + ADP  (unknownCompartment1)
   Genes: COBRAProtein229 or COBRAProtein1840 or COBRAProtein3399 or COBRAProtein2249 or COBRAProtein3400 or COBRAProtein476 or COBRAProtein1159

1330. 2,3-bisphosphoglycerate-independent phosphoglycerate mutase (EC-5.4.2.12)
   2-phospho-D-glycerate <-> 3-phospho-D-glycerate  (unknownCompartment1)
   Genes: COBRAProtein491 or COBRAProtein1081 or COBRAProtein915 or COBRAProtein2983 or COBRAProtein1484 or COBRAProtein1319 or COBRAProtein3055 or COBRAProtein1146

1331. phosphoglycerate mutase (2,3-diphosphoglycerate-dependent)
   2 H + protein-L-histidine + 2,3-bisphosphoglycerate <-> protein-N-phosphohistidine + 3-phospho-D-glycerate  (unknownCompartment1)
   Genes: COBRAProtein491 or COBRAProtein2983 or COBRAProtein1146 or COBRAProtein1081 or COBRAProtein1319

1332. phosphoglycerate mutase (2,3-diphosphoglycerate-dependent)
   protein-N-phosphohistidine + 2-phospho-D-glycerate -> 2 H + protein-L-histidine + 2,3-bisphosphoglycerate  (unknownCompartment1)
   Genes: COBRAProtein491 or COBRAProtein2983 or COBRAProtein1146 or COBRAProtein1081 or COBRAProtein1319 Closed in the default model.

1333. phosphoglycerate mutase (2,3-diphosphoglycerate-dependent)
   2 H + protein-L-histidine + 2,3-bisphosphoglycerate <-> protein-N-phosphohistidine + 2/3-phospho-D-glycerate  (unknownCompartment1)
   Genes: COBRAProtein491 or COBRAProtein2983 or COBRAProtein1146 or COBRAProtein1081 or COBRAProtein1319

1334. phosphoglycerate mutase (2,3-diphosphoglycerate-dependent)
   protein-N-phosphohistidine + 2/3-phospho-D-glycerate -> 2 H + protein-L-histidine + 2,3-bisphosphoglycerate  (unknownCompartment1)
   Genes: COBRAProtein491 or COBRAProtein2983 or COBRAProtein1146 or COBRAProtein1081 or COBRAProtein1319 Closed in the default model.

1335. arsenite-translocating ATPase (EC-3.6.3.16)
   H2O + ATP + arsenite -> H + ADP + phosphate + arsenite  (unknownCompartment1)
   Genes: COBRAProtein1636 or COBRAProtein2152 or COBRAProtein540 or COBRAProtein2640

1336. arsenite transfer reaction
   arsenite (cpd_763_c[c][L]) <-> arsenite (cpd_763_p[p][L])  (unknownCompartment1)

1337. dTDP-alpha-L-rhamnose synthase synthase
   NADPH + H + dTDP-4-dehydro-6-deoxy-alpha-D-glucopyranose -> NADP + dTDP-beta-L-rhamnose  (unknownCompartment1)
   Genes: COBRAProtein111 or COBRAProtein739 or COBRAProtein3110

1338. dTDP-4-dehydrorhamnose reductase (EC-1.1.1.133)
   NADP + dTDP-beta-L-rhamnose <-> NADPH + H + dTDP-4-dehydro-beta-L-rhamnose  (unknownCompartment1)
   Genes: COBRAProtein111 or COBRAProtein739 or COBRAProtein3110

1339. dTDP-4-dehydrorhamnose 3,5-epimerase (EC-5.1.3.13)
   dTDP-4-dehydro-6-deoxy-alpha-D-glucopyranose <-> dTDP-4-dehydro-beta-L-rhamnose  (unknownCompartment1)
   Genes: COBRAProtein111 or COBRAProtein739 or COBRAProtein3110

1340. NAD(P)H:quinone oxidoreductase (EC-1.6.5.2)
   H + NADPH + an electron-transfer quinone -> NADP + an electron-transfer quinol  (unknownCompartment1)
   Genes: COBRAProtein842 or COBRAProtein1907 or COBRAProtein808 or COBRAProtein28 or COBRAProtein1832 or COBRAProtein2266 or COBRAProtein1498 or COBRAProtein360 or COBRAProtein807 or COBRAProtein1122 or COBRAProtein806 or COBRAProtein951 or COBRAProtein2200

1341. ATP synthase (EC-3.6.3.14)
   ADP + phosphate + 4 H <-> H2O + 3 H + ATP  (unknownCompartment1)
   Genes: COBRAProtein2197 or COBRAProtein2173 or COBRAProtein2982 or COBRAProtein2049 or COBRAProtein1141 or COBRAProtein1142 or COBRAProtein3331 or COBRAProtein2176 or COBRAProtein2380 or COBRAProtein1727 or COBRAProtein1135 or COBRAProtein1607 or COBRAProtein1821 or COBRAProtein2238 or COBRAProtein2226 or COBRAProtein2563 or COBRAProtein1642 or COBRAProtein1514 or COBRAProtein2535 or COBRAProtein3341 or COBRAProtein3280 or COBRAProtein3403 or COBRAProtein2558 or COBRAProtein2483 or COBRAProtein2509 or COBRAProtein3316 or COBRAProtein2184 or COBRAProtein1849 or COBRAProtein2207 or COBRAProtein2145 or COBRAProtein326 or COBRAProtein841 or COBRAProtein1603 or COBRAProtein2377 or COBRAProtein3259 or COBRAProtein599 or COBRAProtein3375 or COBRAProtein1185 or COBRAProtein2543 or COBRAProtein2791 or COBRAProtein3281 or COBRAProtein3310 or COBRAProtein295 or COBRAProtein2874

1342. ATP synthase (EC-3.6.3.14)
   ADP + phosphate + 4 H -> 3 H + H2O + ATP  (unknownCompartment1)
   Genes: (COBRAProtein2543 and COBRAProtein3316) or (COBRAProtein1603 and COBRAProtein2176) or (COBRAProtein2483 and COBRAProtein3259 and COBRAProtein2982 and COBRAProtein3375) or (COBRAProtein2197 and COBRAProtein841 and COBRAProtein2184 and COBRAProtein1141 and COBRAProtein1142 and COBRAProtein3403) or (COBRAProtein2557 and COBRAProtein3255) or (COBRAProtein1642 and COBRAProtein2535) or (COBRAProtein2380 and COBRAProtein2791) or (COBRAProtein3341 and COBRAProtein599) or (COBRAProtein2377 and COBRAProtein1135 and COBRAProtein2563 and COBRAProtein2558) or COBRAProtein3331 or COBRAProtein1642 or COBRAProtein1727 or COBRAProtein1136 or COBRAProtein1821 or COBRAProtein1607 or COBRAProtein3256 or COBRAProtein2226 or COBRAProtein1849 or COBRAProtein2049 or COBRAProtein2509 or COBRAProtein1185 or COBRAProtein2207 or COBRAProtein3310 or COBRAProtein295 or COBRAProtein3281 or COBRAProtein2874 or COBRAProtein2145 or COBRAProtein3259 or COBRAProtein3280 or COBRAProtein2173

1343. acylphosphatase (EC-3.6.1.7)
   H2O + an acyl phosphate <-> H + phosphate + a carboxylate  (unknownCompartment1)
   Genes: COBRAProtein54 or COBRAProtein789

1344. CMP transfer reaction
   CMP (cmp_c[c][L]) <-> CMP (cmp_g[g][L])  (unknownCompartment1)

1345. malonyl-CoA transfer reaction
   malonyl-CoA (malonyl_coa_c[c][L]) <-> malonyl-CoA (malonyl_coa_m[m][L])  (unknownCompartment1)

1346. a ThiI sulfur-carrier protein-S-sulfanyl-L-cysteine transfer reaction
   a ThiI sulfur-carrier protein-S-sulfanyl-L-cysteine (sulfurylated_thii_c[c][L]) <-> a ThiI sulfur-carrier protein-S-sulfanyl-L-cysteine (sulfurylated_thii_x[x][L])  (unknownCompartment1)

1347. ADP-ribose pyrophosphatase (EC-3.6.1.53)
   H2O + ADP-D-ribose -> 2 H + AMP + D-ribofuranose 5-phosphate  (unknownCompartment1)
   Genes: COBRAProtein2872 or COBRAProtein2717 or COBRAProtein1078 or COBRAProtein125 or COBRAProtein727 or COBRAProtein1228 or COBRAProtein332 or COBRAProtein886 or COBRAProtein1737 or COBRAProtein149 or COBRAProtein2815 or COBRAProtein3080 or COBRAProtein3172 or COBRAProtein2399 or COBRAProtein2899 or COBRAProtein1400 or COBRAProtein705 or COBRAProtein2368 or COBRAProtein2816 or COBRAProtein2777 or COBRAProtein2040

1348. Plasmalogen synthase (EC-2.3.1.25)
   an acyl-CoA + a 1-(1-alkenyl)-sn-glycero-3-phosphocholine <-> H + CoA + a plasmenylcholine  (unknownCompartment1)
   Genes: (COBRAProtein538 and COBRAProtein2638) or COBRAProtein521 or COBRAProtein2613

1349. quercetin 3-O-sophoroside transfer reaction
   quercetin 3-O-sophoroside (cpd_14849_c[c][L]) <-> quercetin 3-O-sophoroside (cpd_14849_g[g][L])  (unknownCompartment1)

1350. quercetin 3-glycoside 2-glucosyltransferase (EC-2.4.1.240)
   UDP-alpha-D-glucose + quercetin 3-O-sophoroside <-> H + UDP + quercetin 3-O-beta-D-glucosyl-(1-gt2)-glucosyl-(1-gt2)-beta-D-glucoside  (unknownCompartment1)
   Genes: COBRAProtein3112 or COBRAProtein1465 or COBRAProtein1466 or COBRAProtein2997 or COBRAProtein2546 or COBRAProtein2877 or COBRAProtein2565 or COBRAProtein3197 or COBRAProtein513 or COBRAProtein270 or COBRAProtein3111 or COBRAProtein1922 or COBRAProtein1864

1351. quercetin 3-O-beta-D-glucosyl-(1-gt2)-glucosyl-(1-gt2)-beta-D-glucoside transfer reaction
   quercetin 3-O-beta-D-glucosyl-(1-gt2)-glucosyl-(1-gt2)-beta-D-glucoside (cpd_14850_c[c][L]) <-> quercetin 3-O-beta-D-glucosyl-(1-gt2)-glucosyl-(1-gt2)-beta-D-glucoside (cpd_14850_g[g][L])  (unknownCompartment1)

1352. isopropylmalate dehydrogenase (EC-1.1.1.85)
   NAD + (2R,3S)-3-isopropylmalate -> CO2 + NADH + 4-methyl-2-oxopentanoate  (unknownCompartment1)
   Genes: COBRAProtein177

1353. 2-(-methylthio)alkylmalate dehydratase
   2-(3-methylthio)propylmalate <-> H2O + 2-(2-methylthio)propylmaleate  (unknownCompartment1)
   Genes: COBRAProtein1765 and COBRAProtein2004

1354. inorganic pyrophosphatase (EC-3.6.1.1)
   H2O + diphosphate -> H + 2 phosphate  (unknownCompartment1)
   Genes: COBRAProtein1025 or COBRAProtein2803 or COBRAProtein3212 or COBRAProtein789 or COBRAProtein2519 or COBRAProtein1602 or COBRAProtein559 or COBRAProtein1274 or COBRAProtein1495 or COBRAProtein2814 or COBRAProtein2177 or COBRAProtein2288 or COBRAProtein658 or COBRAProtein292 or COBRAProtein286 or COBRAProtein1868 or COBRAProtein3215 or COBRAProtein2660 or COBRAProtein992 or COBRAProtein2362 or COBRAProtein251 or COBRAProtein2028 or COBRAProtein1800 or COBRAProtein378 or COBRAProtein2451 or COBRAProtein54 or COBRAProtein1293 or COBRAProtein3156 or COBRAProtein1526 or COBRAProtein1023 or COBRAProtein1786

1355. H transfer reaction
   H (proton_c[c][L]) <-> H (proton_er[er][L])  (unknownCompartment1)

1356. (S)-3-methyl-2-oxopentanoate dehydrogenase (acylating) (EC-1.2.1)
   NAD + CoA + (S)-3-methyl-2-oxopentanoate -> NADH + CO2 + 2-methylbutanoyl-CoA  (unknownCompartment1)
   Genes: COBRAProtein3364 or COBRAProtein1964 or COBRAProtein1802 or COBRAProtein1161 or COBRAProtein1067 or COBRAProtein1699 or COBRAProtein1801 Closed in the default model.

1357. 3-mercaptopyruvate transfer reaction
   3-mercaptopyruvate (3_mercapto_pyruvate_c[c][L]) <-> 3-mercaptopyruvate (3_mercapto_pyruvate_g[g][L])  (unknownCompartment1)

1358. ATP pyrophosphatase (EC-3.6.1.8)
   H2O + ATP -> H + diphosphate + AMP  (unknownCompartment1)
   Genes: COBRAProtein1347 or COBRAProtein184 or COBRAProtein3171 or COBRAProtein375 or COBRAProtein3193 or COBRAProtein1759 or COBRAProtein2016 or COBRAProtein2908 or COBRAProtein1262 or COBRAProtein2626 or COBRAProtein3169 or COBRAProtein788 or COBRAProtein1362 or COBRAProtein55

1359. 7-deoxyloganetate transfer reaction
   7-deoxyloganetate (cpd_9980_c[c][L]) <-> 7-deoxyloganetate (cpd_9980_er[er][L])  (unknownCompartment1)

1360. Cu transfer reaction
   Cu (cu_c[c][L]) <-> Cu (cu_er[er][L])  (unknownCompartment1)

1361. H2O transfer reaction
   H2O (water_c[c][L]) <-> H2O (water_er[er][L])  (unknownCompartment1)

1362. mannose-6-phosphate isomerase (EC-5.3.1.8)
   D-mannopyranose 6-phosphate <-> beta-D-fructofuranose 6-phosphate  (unknownCompartment1)
   Genes: COBRAProtein903 or COBRAProtein3065

1363. phosphoglucose isomerase (EC-5.3.1.9)
   D-glucopyranose 6-phosphate <-> beta-D-fructofuranose 6-phosphate  (unknownCompartment1)
   Genes: COBRAProtein640 or COBRAProtein497 or COBRAProtein1719 or COBRAProtein2730 or COBRAProtein639

1364. 6-phosphofructokinase (EC-2.7.1.11)
   ATP + beta-D-fructofuranose 6-phosphate -> H + ADP + beta-D-fructose 1,6-bisphosphate  (unknownCompartment1)
   Genes: COBRAProtein1436 or COBRAProtein1437 or COBRAProtein2869 or COBRAProtein1363 or COBRAProtein769 or COBRAProtein1483 or COBRAProtein3173 or COBRAProtein74 or COBRAProtein1190

1365. fructose-1,6-bisphosphatase (EC-3.1.3.11)
   H2O + beta-D-fructose 1,6-bisphosphate <-> phosphate + beta-D-fructofuranose 6-phosphate  (unknownCompartment1)
   Genes: COBRAProtein2951 or COBRAProtein1165 or COBRAProtein2946 or COBRAProtein1301 or COBRAProtein3005 or COBRAProtein469 or COBRAProtein2950 or COBRAProtein2947

1366. diphosphate:fructose-6-phosphate 1-phosphotransferase (EC-2.7.1.90)
   diphosphate + beta-D-fructofuranose 6-phosphate -> H + phosphate + beta-D-fructose 1,6-bisphosphate  (unknownCompartment1)
   Genes: COBRAProtein419 or COBRAProtein2192 or COBRAProtein833 or COBRAProtein2190 or COBRAProtein1217 or COBRAProtein2191 or COBRAProtein2193

1367. -
   beta-D-fructose 1,6-bisphosphate (fructose_16_diphosphate_c[c][L]) -> beta-D-fructose 1,6-bisphosphate (fructose_16_diphosphate_m[m][L])  (unknownCompartment1)

1368. fructose-1,6-bisphosphatase (EC-3.1.3.11)
   H2O + beta-D-fructose 1,6-bisphosphate -> phosphate + beta-D-fructofuranose 6-phosphate  (unknownCompartment1)
   Genes: COBRAProtein2951 or COBRAProtein1165 or COBRAProtein2946 or COBRAProtein1301 or COBRAProtein3005 or COBRAProtein469 or COBRAProtein2950 or COBRAProtein2947

1369. mannosylfructose-phosphate synthase (EC-2.4.1.246)
   GDP-alpha-D-mannose + beta-D-fructofuranose 6-phosphate <-> H + GDP + mannosylfructose-phosphate  (unknownCompartment1)
   Genes: COBRAProtein1615

1370. mannosylfructose-phosphate transfer reaction
   mannosylfructose-phosphate (cpd_10683_c[c][L]) <-> mannosylfructose-phosphate (cpd_10683_g[g][L])  (unknownCompartment1)

1371. mannosylfructose-phosphate synthase (EC-2.4.1.246)
   GDP-alpha-D-mannose + beta-D-fructofuranose 6-phosphate <-> H + GDP + mannosylfructose-phosphate  (unknownCompartment1)
   Genes: COBRAProtein1615

1372. fructose-6P, 2 kinase (EC-2.7.1.105)
   ATP + beta-D-fructofuranose 6-phosphate -> H + ADP + beta-D-fructose 2,6-bisphosphate  (unknownCompartment1)
   Genes: COBRAProtein2702 or COBRAProtein1036 or COBRAProtein242 or COBRAProtein1860

1373. fructose-2,6-bisphosphatase (EC-3.1.3.46)
   H2O + beta-D-fructose 2,6-bisphosphate -> phosphate + beta-D-fructofuranose 6-phosphate  (unknownCompartment1)
   Genes: COBRAProtein1036 or COBRAProtein242 or COBRAProtein1860 or COBRAProtein2702

1374. sucrose phosphate synthase (EC-2.4.1.14)
   UDP-alpha-D-glucose + beta-D-fructofuranose 6-phosphate -> H + UDP + sucrose 6F-phosphate  (unknownCompartment1)
   Genes: COBRAProtein3218 or COBRAProtein3124 or COBRAProtein1277 or COBRAProtein3017 or COBRAProtein2521 or COBRAProtein285

1375. sucrose 6F-phosphate transfer reaction
   sucrose 6F-phosphate (sucrose_6p_c[c][L]) <-> sucrose 6F-phosphate (sucrose_6p_g[g][L])  (unknownCompartment1)

1376. sucrose phosphate phosphatase (EC-3.1.3.24)
   H2O + sucrose 6F-phosphate -> phosphate + sucrose  (unknownCompartment1)
   Genes: COBRAProtein1407 or COBRAProtein1610 or COBRAProtein2915

1377. sucrose synthase (EC-2.4.1.13)
   H + UDP + sucrose -> UDP-alpha-D-glucose + beta-D-fructofuranose  (unknownCompartment1)
   Genes: COBRAProtein2678 or COBRAProtein878 or COBRAProtein3162 or COBRAProtein584 or COBRAProtein2358 or COBRAProtein577 or COBRAProtein2770 or COBRAProtein3095 or COBRAProtein1349

1378. UDP-glucose:cyanidin 3-O-beta-D-glucosyltransferase (EC-2.4.1.115)
   UDP-alpha-D-glucose + cyanidin -> H + UDP + cyanidin-3-O-beta-D-glucoside  (unknownCompartment1)
   Genes: COBRAProtein1232 or COBRAProtein2878 or COBRAProtein2877 or COBRAProtein1501 or COBRAProtein1500 or COBRAProtein3318 or COBRAProtein2565 or COBRAProtein3197 or COBRAProtein1233 or COBRAProtein2612 or COBRAProtein1499 or COBRAProtein1392 or COBRAProtein1230 or COBRAProtein2546 or COBRAProtein1231 or COBRAProtein1503 or COBRAProtein1234 or COBRAProtein1379 or COBRAProtein1502 or COBRAProtein2593 or COBRAProtein1922 or COBRAProtein1864